# Cardiolipin Biosynthesis CL(i-14:0/i-14:0/18:2(9Z,11Z)/i-13:0) (SMP0062299, PW063251)

Organism: Homo sapiens
Category: Disease

## Description
Cardiolipin (CL) is an important component of the inner mitochondrial membrane where it constitutes about 20% of the total lipid composition. It is essential for the optimal function of numerous enzymes that are involved in mitochondrial energy metabolism. (Wikipedia) Cardiolipin biosynthesis occurs mainly in the mitochondria, but there also exists an alternative synthesis route for CDP-diacylglycerol that takes place in the endoplasmic reticulum. This second route may supplement this pathway. All membrane-localized enzymes are coloured dark green in the image. First, dihydroxyacetone phosphate (or glycerone phosphate) from glycolysis is used by the cytosolic enzyme glycerol-3-phosphate dehydrogenase [NAD(+)] to synthesize sn-glycerol 3-phosphate. Second, the mitochondrial outer membrane enzyme glycerol-3-phosphate acyltransferase esterifies an acyl-group to the sn-1 position of sn-glycerol 3-phosphate to form 1-acyl-sn-glycerol 3-phosphate (lysophosphatidic acid or LPA). Third, the enzyme 1-acyl-sn-glycerol-3-phosphate acyltransferase converts LPA into phosphatidic acid (PA or 1,2-diacyl-sn-glycerol 3-phosphate) by esterifying an acyl-group to the sn-2 position of the glycerol backbone. PA is then transferred to the inner mitochondrial membrane to continue cardiolipin synthesis. Fourth, magnesium-dependent phosphatidate cytidylyltransferase catalyzes the conversion of PA into CDP-diacylglycerol. Fifth, CDP-diacylglycerol--glycerol-3-phosphate 3-phosphatidyltransferase synthesizes phosphatidylglycerophosphate (PGP). Sixth, phosphatidylglycerophosphatase and protein-tyrosine phosphatase dephosphorylates PGP to form phosphatidylglycerol (PG). Last, cardiolipin synthase catalyzes the synthesis of cardiolipin by transferring a phosphatidyl group from a second CDP-diacylglycerol to PG. It requires a divalent metal cation cofactor. Newly synthesized cardiolipins undergo remodeling, a process carried out by the enzyme tafazzin. A mutated tafazzin gene disrupts this post-synthetic remodeling and causes Barth syndrome (BTHS), an X-linked human disease (PMID: 16973164). BTHS patients seem to lack acyl specificity and consequently, many potential cardiolipin species can exist (PMID: 16226238).

## Steps
1. NADH + Dihydroxyacetone phosphate + Hydrogen Ion => NAD + Glycerol 3-phosphate; enzyme: Glycerol-3-phosphate dehydrogenase [NAD(+)], cytoplasmic (GPD1)
2. Isotetradecanoyl-CoA + Glycerol 3-phosphate => Coenzyme A + LPA(i-14:0/0:0); enzyme: Glycerol-3-phosphate acyltransferase 1, mitochondrial (GPAM)
3. LPA(i-14:0/0:0) + Isotetradecanoyl-CoA => Coenzyme A + PA(i-14:0/i-14:0); enzyme: 1-acyl-sn-glycerol-3-phosphate acyltransferase epsilon (AGPAT5)
4. PA(i-14:0/i-14:0) + Cytidine triphosphate => CDP-DG(i-14:0/i-14:0) + Pyrophosphate; enzyme: Phosphatidate cytidylyltransferase 2 (CDS2); EC 2.7.7.41
5. CDP-DG(i-14:0/i-14:0) + Glycerol 3-phosphate => Cytidine monophosphate + PGP(i-14:0/i-14:0); enzyme: CDP-diacylglycerol--glycerol-3-phosphate 3-phosphatidyltransferase, mitochondrial (PGS1); EC 2.7.8.5
6. PGP(i-14:0/i-14:0) + Water => PG(i-14:0/i-14:0) + Phosphate; enzyme: Phosphatidylglycerophosphatase and protein-tyrosine phosphatase 1 (PTPMT1)
7. PG(i-14:0/i-14:0) + CDP-DG(18:2(9Z,11Z)/i-13:0) => Cytidine monophosphate + CL(i-14:0/i-14:0/18:2(9Z,11Z)/i-13:0); enzyme: Cardiolipin synthase (CRLS1)

## Linked pathways
Glycolysis via Dihydroxyacetone phosphate

## Proteins
Phosphatidate cytidylyltransferase 2 (CDS2, O95674); Cardiolipin synthase (CRLS1, Q9UJA2); CDP-diacylglycerol--glycerol-3-phosphate 3-phosphatidyltransferase, mitochondrial (PGS1, Q32NB8); Glycerol-3-phosphate acyltransferase 1, mitochondrial (GPAM, Q9HCL2); Glycerol-3-phosphate dehydrogenase [NAD(+)], cytoplasmic (GPD1, P21695); Phosphatidylglycerophosphatase and protein-tyrosine phosphatase 1 (PTPMT1, Q8WUK0); 1-acyl-sn-glycerol-3-phosphate acyltransferase epsilon (AGPAT5, Q9NUQ2)

## Metabolites
CDP-DG(18:2(9Z,11Z)/i-13:0); CDP-DG(i-14:0/i-14:0); CL(i-14:0/i-14:0/18:2(9Z,11Z)/i-13:0); Coenzyme A; Cytidine monophosphate; Cytidine triphosphate; Dihydroxyacetone phosphate; Glycerol 3-phosphate; Hydrogen Ion; Isotetradecanoyl-CoA; LPA(i-14:0/0:0); NAD; NADH; PA(i-14:0/i-14:0); PG(i-14:0/i-14:0); PGP(i-14:0/i-14:0); Phosphate; Pyrophosphate; Water

## References
PMID 16678169, PMID 21173190, PMID 22409430, PMID 18238778, PMID 16460752, PMID 24549054, PMID 7772607, PMID 14702039, PMID 17974005